Carbon metabolism - Lutra lutra (Eurasian river otter)
KEGG pathway llv01200
Organism: Lutra lutra (Eurasian river otter) (Eukaryotes > Animals > Mammals > Carnivora)
Projected from a reference pathway through KEGG orthologs, so not all of it need apply to this organism.
Class: Pathway map

Carbon metabolism is the most basic aspect of life. This map presents an overall view of central carbon metabolism, where the number of carbons is shown for each compound denoted by a circle, excluding a cofactor (CoA, CoM, THF, or THMPT) that is replaced by an asterisk. The map contains carbon utilization pathways of glycolysis (map00010), pentose phosphate pathway (map00030), and citrate cycle (map00020), and six known carbon fixation pathways (map00710 and map00720) as well as some pathways of methane metabolism (map00680). The six carbon fixation pathways are: (1) reductive pentose phosphate cycle (Calvin cycle) in plants and cyanobacteria that perform oxygenic photosynthesis, (2) reductive citrate cycle in photosynthetic green sulfur bacteria and some chemolithoautotrophs, (3) 3-hydroxypropionate bi-cycle in photosynthetic green nonsulfur bacteria, two variants of 4-hydroxybutyrate pathways in Crenarchaeota called (4) hydroxypropionate-hydroxybutyrate cycle and (5) dicarboxylate-hydroxybutyrate cycle, and (6) reductive acetyl-CoA pathway in methanogenic bacteria.

Pentose phosphate pathway (Pentose phosphate cycle) (module M00004, complete in this genome)
1) beta-D-Glucose 6-phosphate => D-Glucono-1,5-lactone 6-phosphate. beta-D-Glucose 6-phosphate + NADP+ <=> D-Glucono-1,5-lactone 6-phosphate + NADPH + H+ (R02736, EC 1.1.1.363, 1.1.1.49). Catalysed by glucose-6-phosphate 1-dehydrogenase: G6PD (125091306); hexose-6-phosphate dehydrogenase: H6PD (125097582). Alternatively: beta-D-Glucose 6-phosphate + NAD+ <=> D-Glucono-1,5-lactone 6-phosphate + NADH + H+ (R10907, EC 1.1.1.363). Catalysed by glucose-6-phosphate 1-dehydrogenase: G6PD.
2) D-Glucono-1,5-lactone 6-phosphate => 6-Phospho-D-gluconate. D-Glucono-1,5-lactone 6-phosphate + H2O <=> 6-Phospho-D-gluconate (R02035, EC 3.1.1.31). Catalysed by 6-phosphogluconolactonase: PGLS (125082512); hexose-6-phosphate dehydrogenase: H6PD.
3) 6-Phospho-D-gluconate => D-Ribulose 5-phosphate. 6-Phospho-D-gluconate + NADP+ <=> D-Ribulose 5-phosphate + CO2 + NADPH + H+ (R01528, EC 1.1.1.44). Catalysed by 6-phosphogluconate dehydrogenase: PGD (125096812). Alternatively: 6-Phospho-D-gluconate + NAD+ <=> D-Ribulose 5-phosphate + CO2 + NADH + H+ (R10221, EC 1.1.1.343). Catalysed by 6-phosphogluconate dehydrogenase: PGD.
4) D-Ribulose 5-phosphate <=> D-Xylulose 5-phosphate (R01529, EC 5.1.3.1). Catalysed by ribulose-phosphate 3-epimerase: RPE (125095057).
5) From the product of step 3: D-Ribulose 5-phosphate <=> D-Ribose 5-phosphate. D-Ribose 5-phosphate <=> D-Ribulose 5-phosphate (R01056, EC 5.3.1.6). Catalysed by ribose 5-phosphate isomerase A: RPIA (125109179).
6) D-Ribose 5-phosphate + D-Xylulose 5-phosphate <=> Sedoheptulose 7-phosphate + D-Glyceraldehyde 3-phosphate. Sedoheptulose 7-phosphate + D-Glyceraldehyde 3-phosphate <=> D-Ribose 5-phosphate + D-Xylulose 5-phosphate (R01641, EC 2.2.1.1). Catalysed by transketolase: TKT (125078750), TKTL1 (125091304), TKTL2 (125094238).
7) Sedoheptulose 7-phosphate + D-Glyceraldehyde 3-phosphate <=> D-Erythrose 4-phosphate + D-Fructose 6-phosphate (R08575, EC 2.2.1.2). Catalysed by transaldolase: TALDO1 (125078589).
8) D-Erythrose 4-phosphate + D-Xylulose 5-phosphate <=> D-Fructose 6-phosphate + D-Glyceraldehyde 3-phosphate. D-Fructose 6-phosphate + D-Glyceraldehyde 3-phosphate <=> D-Erythrose 4-phosphate + D-Xylulose 5-phosphate (R01067, EC 2.2.1.1). Catalysed by transketolase: TKT, TKTL1, TKTL2.
9) D-Fructose 6-phosphate <=> alpha-D-Glucose 6-phosphate. alpha-D-Glucose 6-phosphate <=> D-Fructose 6-phosphate (R13199, EC 5.3.1.9). Catalysed by glucose-6-phosphate isomerase: 125084748, GPI (125088960), 125097554.
10) alpha-D-Glucose 6-phosphate <=> beta-D-Glucose 6-phosphate (R02739, EC 5.3.1.9). Catalysed by glucose-6-phosphate isomerase: 125084748, GPI, 125097554.

Glycolysis (Embden-Meyerhof pathway), glucose => pyruvate (module M00001, complete in this genome)
1) alpha-D-Glucose => alpha-D-Glucose 6-phosphate. ATP + alpha-D-Glucose <=> ADP + alpha-D-Glucose 6-phosphate (R01786, EC 2.7.1.1, 2.7.1.2). Catalysed by hexokinase: HK1 (125084280), HKDC1 (125084281), HK3 (125099762), HK2 (125108654); glucokinase: GCK (125081245). Alternatively: alpha-D-Glucose + ADP <=> alpha-D-Glucose 6-phosphate + AMP (R09085, EC 2.7.1.147). Catalysed by ADP-dependent glucokinase: ADPGK (125103781).
2) alpha-D-Glucose 6-phosphate <=> D-Fructose 6-phosphate. Reaction R13199 (125084748, GPI, 125097554), as in step 9 of module M00004.
3) D-Fructose 6-phosphate => D-Fructose 1,6-bisphosphate. ATP + D-Fructose 6-phosphate <=> ADP + D-Fructose 1,6-bisphosphate (R00756, EC 2.7.1.11). Catalysed by 6-phosphofructokinase 1: PFKL (125093473), PFKM (125107773), PFKP (125107931).
4) D-Fructose 1,6-bisphosphate <=> Glycerone phosphate + D-Glyceraldehyde 3-phosphate (R01068, EC 4.1.2.13). Catalysed by fructose-bisphosphate aldolase, class I: ALDOB (125083318), ALDOC (125086997), ALDOA (125090770).
5) Glycerone phosphate <=> D-Glyceraldehyde 3-phosphate. D-Glyceraldehyde 3-phosphate <=> Glycerone phosphate (R01015, EC 5.3.1.1). Catalysed by triosephosphate isomerase (TIM): TPI1 (125106053).
6) D-Glyceraldehyde 3-phosphate <=> 3-Phospho-D-glyceroyl phosphate. D-Glyceraldehyde 3-phosphate + Orthophosphate + NAD+ <=> 3-Phospho-D-glyceroyl phosphate + NADH + H+ (R01061, EC 1.2.1.12). Catalysed by glyceraldehyde 3-phosphate dehydrogenase (phosphorylating): 125081106, 125086419, 125089352, 125093083, 125095618, 125105222, 125105344, GAPDH (125106110).
7) 3-Phospho-D-glyceroyl phosphate <=> 3-Phospho-D-glycerate. ATP + 3-Phospho-D-glycerate <=> ADP + 3-Phospho-D-glyceroyl phosphate (R01512, EC 2.7.2.3). Catalysed by phosphoglycerate kinase: PGK1 (125091635), PGK2 (125102618).
8) 3-Phospho-D-glycerate <=> 2-Phospho-D-glycerate. 2-Phospho-D-glycerate <=> 3-Phospho-D-glycerate (R01518, EC 5.4.2.11). Catalysed by 2,3-bisphosphoglycerate-dependent phosphoglycerate mutase: PGAM2 (125080724), PGAM1 (125085109).
9) 2-Phospho-D-glycerate <=> Phosphoenolpyruvate. 2-Phospho-D-glycerate <=> Phosphoenolpyruvate + H2O (R00658, EC 4.2.1.11). Catalysed by enolase 1/2/3: ENO3 (125087161), ENO1 (125096898), ENO2 (125106088); enolase 4: ENO4 (125085163).
10) Phosphoenolpyruvate => Pyruvate. ATP + Pyruvate <=> ADP + Phosphoenolpyruvate (R00200, EC 2.7.1.40). Catalysed by pyruvate kinase: PKM (125105357); pyruvate kinase isozymes R/L: PKLR (125086191).

Citrate cycle (TCA cycle, Krebs cycle) (module M00009, complete in this genome)
1) Acetyl-CoA + Oxaloacetate <=> Citrate. Citrate + CoA <=> Acetyl-CoA + H2O + Oxaloacetate (R00351, EC 2.3.3.1). Catalysed by citrate synthase: CS (125106748).
2) Citrate => Isocitrate. Citrate <=> cis-Aconitate + H2O (R01325, EC 4.2.1.3). Catalysed by aconitate hydratase: ACO1 (125083629), ACO2 (125107086). Then: Isocitrate <=> cis-Aconitate + H2O (R01900, EC 4.2.1.3). Catalysed by aconitate hydratase: ACO1, ACO2. Alternatively: Citrate <=> Isocitrate (R01324, EC 4.2.1.3). Catalysed by aconitate hydratase: ACO1, ACO2.
3) Isocitrate => 2-Oxoglutarate. Isocitrate + NADP+ <=> Oxalosuccinate + NADPH + H+ (R01899, EC 1.1.1.42). Catalysed by isocitrate dehydrogenase: IDH1 (125095181), IDH2 (125103742). Then: Oxalosuccinate <=> 2-Oxoglutarate + CO2 (R00268, EC 1.1.1.42). Catalysed by isocitrate dehydrogenase: IDH1, IDH2. Alternatively: Isocitrate + NADP+ <=> 2-Oxoglutarate + CO2 + NADPH + H+ (R00267, EC 1.1.1.42). Catalysed by isocitrate dehydrogenase: IDH1, IDH2. Alternatively: Isocitrate + NAD+ <=> 2-Oxoglutarate + CO2 + NADH + H+ (R00709, EC 1.1.1.41). Catalysed by isocitrate dehydrogenase (NAD+): 125079939, IDH3G (125091314), IDH3A (125103892), IDH3B (125108682).
4) 2-Oxoglutarate + Enzyme N6-(lipoyl)lysine => [Dihydrolipoyllysine-residue succinyltransferase] S-succinyldihydrolipoyllysine. 2-Oxoglutarate + Thiamin diphosphate <=> 3-Carboxy-1-hydroxypropyl-ThPP + CO2 (R00621, EC 1.2.4.2). Catalysed by 2-oxoglutarate dehydrogenase E1 component: OGDH (125080645), OGDHL (125084814). Then: 3-Carboxy-1-hydroxypropyl-ThPP + Enzyme N6-(lipoyl)lysine <=> [Dihydrolipoyllysine-residue succinyltransferase] S-succinyldihydrolipoyllysine + Thiamin diphosphate (R03316, EC 1.2.4.2). Catalysed by 2-oxoglutarate dehydrogenase E1 component: OGDH, OGDHL. Alternatively: 2-Oxoglutarate + Enzyme N6-(lipoyl)lysine <=> [Dihydrolipoyllysine-residue succinyltransferase] S-succinyldihydrolipoyllysine + CO2 (R01700, EC 1.2.4.2). Catalysed by 2-oxoglutarate dehydrogenase E1 component: OGDH, OGDHL.
5) [Dihydrolipoyllysine-residue succinyltransferase] S-succinyldihydrolipoyllysine => Succinyl-CoA + Enzyme N6-(dihydrolipoyl)lysine. Succinyl-CoA + Enzyme N6-(dihydrolipoyl)lysine <=> CoA + [Dihydrolipoyllysine-residue succinyltransferase] S-succinyldihydrolipoyllysine (R02570, EC 2.3.1.61). Catalysed by 2-oxoglutarate dehydrogenase E2 component (dihydrolipoamide succinyltransferase): DLST (125104363).
6) Enzyme N6-(dihydrolipoyl)lysine => Enzyme N6-(lipoyl)lysine. Enzyme N6-(dihydrolipoyl)lysine + NAD+ <=> Enzyme N6-(lipoyl)lysine + NADH + H+ (R07618, EC 1.8.1.4). Catalysed by dihydrolipoyl dehydrogenase: DLD (125081311).
7) Succinyl-CoA <=> Succinate. GTP + Succinate + CoA <=> GDP + Orthophosphate + Succinyl-CoA (R00432, EC 6.2.1.4). Catalysed by succinyl-CoA synthetase alpha subunit: SUCLG1 (125108753); succinyl-CoA synthetase beta subunit: 125095777, SUCLA2 (125096428), SUCLG2 (125110027). Alternatively: ITP + Succinate + CoA <=> IDP + Orthophosphate + Succinyl-CoA (R00727, EC 6.2.1.4). Catalysed by succinyl-CoA synthetase alpha subunit: SUCLG1; succinyl-CoA synthetase beta subunit: 125095777, SUCLA2, SUCLG2.
8) Succinate <=> Fumarate. Quinone + Succinate <=> Hydroquinone + Fumarate (R02164, EC 1.3.5.1). Catalysed by succinate dehydrogenase (ubiquinone) flavoprotein subunit: SDHA (125100859); succinate dehydrogenase (ubiquinone) iron-sulfur subunit: SDHB (125097891); succinate dehydrogenase (ubiquinone) cytochrome b560 subunit: SDHC (125085786); succinate dehydrogenase (ubiquinone) membrane anchor subunit: SDHD (125110335).
9) Fumarate <=> (S)-Malate. (S)-Malate <=> Fumarate + H2O (R01082, EC 4.2.1.2). Catalysed by fumarate hydratase, class II: FH (125086019).
10) (S)-Malate <=> Oxaloacetate. (S)-Malate + NAD+ <=> Oxaloacetate + NADH + H+ (R00342, EC 1.1.1.37). Catalysed by malate dehydrogenase: 125097990, MDH1 (125108491); malate dehydrogenase: MDH2 (125090971).

Glycine cleavage system (module M00621, complete in this genome)
1) Glycine + Lipoylprotein <=> [Protein]-S8-aminomethyldihydrolipoyllysine + CO2 (R03425, EC 1.4.4.2). Catalysed by glycine cleavage system P protein (glycine dehydrogenase): GLDC (125083940).
2) [Protein]-S8-aminomethyldihydrolipoyllysine + Tetrahydrofolate <=> Dihydrolipoylprotein + 5,10-Methylenetetrahydrofolate + Ammonia (R04125, EC 2.1.2.10). Catalysed by glycine cleavage system T protein (aminomethyltransferase): AMT (125080154).
3) Dihydrolipoylprotein => Lipoylprotein. Dihydrolipoylprotein + NAD+ <=> Lipoylprotein + NADH + H+ (R03815, EC 1.8.1.4). Catalysed by dihydrolipoyl dehydrogenase: DLD.
4) From the substrate of step 2: Glycine + Tetrahydrofolate => Ammonia + 5,10-Methylenetetrahydrofolate. Glycine + Tetrahydrofolate + NAD+ <=> 5,10-Methylenetetrahydrofolate + Ammonia + CO2 + NADH + H+ (R01221, EC 1.4.1.27). Catalysed by glycine cleavage system P protein (glycine dehydrogenase): GLDC; dihydrolipoyl dehydrogenase: DLD; glycine cleavage system T protein (aminomethyltransferase): AMT; glycine cleavage system H protein: 125094216.

Serine biosynthesis, glycerate-3P => serine (module M00020, complete in this genome)
1) 3-Phospho-D-glycerate => 3-Phosphonooxypyruvate. 3-Phospho-D-glycerate + NAD+ <=> 3-Phosphonooxypyruvate + NADH + H+ (R01513, EC 1.1.1.95). Catalysed by D-3-phosphoglycerate dehydrogenase / 2-oxoglutarate reductase: PHGDH (125098241).
2) 3-Phosphonooxypyruvate => O-Phospho-L-serine. O-Phospho-L-serine + 2-Oxoglutarate <=> 3-Phosphonooxypyruvate + L-Glutamate (R04173, EC 2.6.1.52). Catalysed by phosphoserine aminotransferase: 125083524.
3) O-Phospho-L-serine => L-Serine. O-Phospho-L-serine + H2O <=> L-Serine + Orthophosphate (R00582, EC 3.1.3.3). Catalysed by phosphoserine phosphatase: PSPH (125090725).

Propanoyl-CoA metabolism, propanoyl-CoA => succinyl-CoA (module M00741, complete in this genome)
1) Propanoyl-CoA => (S)-Methylmalonyl-CoA. ATP + Propanoyl-CoA + HCO3- <=> ADP + Orthophosphate + (S)-Methylmalonyl-CoA (R01859, EC 6.4.1.3). Catalysed by propionyl-CoA carboxylase alpha subunit: PCCA (125094789); propionyl-CoA carboxylase beta subunit: PCCB (125104049), 125107942.
2) (S)-Methylmalonyl-CoA => (R)-Methylmalonyl-CoA. (R)-Methylmalonyl-CoA <=> (S)-Methylmalonyl-CoA (R02765, EC 5.1.99.1). Catalysed by methylmalonyl-CoA/ethylmalonyl-CoA epimerase: MCEE (125104736).
3) (R)-Methylmalonyl-CoA <=> Succinyl-CoA (R00833, EC 5.4.99.2). Catalysed by methylmalonyl-CoA mutase: MMUT (125102346).

Reductive pentose phosphate cycle (Calvin cycle) (module M00165, partly present)
1) CO2 + D-Ribulose 1,5-bisphosphate => 3-Phospho-D-glycerate. Reaction R00024. No gene is listed for this step.
2) 3-Phospho-D-glycerate <=> 3-Phospho-D-glyceroyl phosphate. Reaction R01512 (PGK1, PGK2), as in step 7 of module M00001.
3) 3-Phospho-D-glyceroyl phosphate <=> D-Glyceraldehyde 3-phosphate. Reaction R01061 (125081106, 125086419, 125089352, 125093083, 125095618, 125105222, 125105344, GAPDH), as in step 6 of module M00001.
4) D-Glyceraldehyde 3-phosphate <=> Glycerone phosphate. Reaction R01015 (TPI1), as in step 5 of module M00001.
5) D-Glyceraldehyde 3-phosphate + Glycerone phosphate <=> D-Fructose 1,6-bisphosphate. Reaction R01068 (ALDOB, ALDOC, ALDOA), as in step 4 of module M00001.
6) D-Fructose 1,6-bisphosphate => D-Fructose 6-phosphate. D-Fructose 1,6-bisphosphate + H2O <=> D-Fructose 6-phosphate + Orthophosphate (R00762, EC 3.1.3.11). Catalysed by fructose-1,6-bisphosphatase I: FBP1 (125083640), FBP2 (125083850).
7) D-Fructose 6-phosphate + D-Glyceraldehyde 3-phosphate <=> D-Erythrose 4-phosphate + D-Xylulose 5-phosphate. Reaction R01067 (TKT, TKTL1, TKTL2), as in step 8 of module M00004.
8) D-Erythrose 4-phosphate + Glycerone phosphate => Sedoheptulose 1,7-bisphosphate. Sedoheptulose 1,7-bisphosphate <=> Glycerone phosphate + D-Erythrose 4-phosphate (R01829, EC 4.1.2.13). Catalysed by fructose-bisphosphate aldolase, class I: ALDOB, ALDOC, ALDOA.
9) From the product of step 7: D-Erythrose 4-phosphate + D-Fructose 6-phosphate <=> Sedoheptulose 7-phosphate + D-Glyceraldehyde 3-phosphate. Reaction R08575 (TALDO1), as in step 7 of module M00004.
10) From the product of step 8: Sedoheptulose 1,7-bisphosphate => Sedoheptulose 7-phosphate. Reaction R01845. No gene is listed for this step.
11) Sedoheptulose 7-phosphate + D-Glyceraldehyde 3-phosphate <=> D-Ribose 5-phosphate + D-Xylulose 5-phosphate. Reaction R01641 (TKT, TKTL1, TKTL2), as in step 6 of module M00004.
12) D-Ribose 5-phosphate <=> D-Ribulose 5-phosphate. Reaction R01056 (RPIA), as in step 5 of module M00004.
13) From the product of step 11: D-Xylulose 5-phosphate <=> D-Ribulose 5-phosphate. Reaction R01529 (RPE), as in step 4 of module M00004.
14) D-Ribulose 5-phosphate => D-Ribulose 1,5-bisphosphate. Reaction R01523. No gene is listed for this step.

Photorespiration (module M00532, partly present)
1) D-Ribulose 1,5-bisphosphate => 2-Phosphoglycolate + 3-Phospho-D-glycerate. Reaction R03140. No gene is listed for this step.
2) 2-Phosphoglycolate => Glycolate. 2-Phosphoglycolate + H2O <=> Glycolate + Orthophosphate (R01334, EC 3.1.3.18). Catalysed by phosphoglycolate phosphatase: PGP (125090388), 125098166.
3) Glycolate + Oxygen <=> Glyoxylate + Hydrogen peroxide (R00475, EC 1.1.3.15). Catalysed by (S)-2-hydroxy-acid oxidase: HAO2 (125098977), HAO1 (125109747).
4) Hydrogen peroxide => Oxygen. 2 Hydrogen peroxide <=> Oxygen + 2 H2O (R00009, EC 1.11.1.6). Catalysed by catalase: CAT (125078629).
5) From the product of step 3: Glyoxylate + L-Glutamate => 2-Oxoglutarate + Glycine. Glycine + 2-Oxoglutarate <=> Glyoxylate + L-Glutamate (R00372, EC 2.6.1.44). Catalysed by alanine-glyoxylate transaminase / (R)-3-amino-2-methylpropionate-pyruvate transaminase: AGXT2 (125100800); alanine-glyoxylate transaminase / serine-glyoxylate transaminase / serine-pyruvate transaminase: AGXT (125096069).
Alternative to step 5: Glyoxylate => Glycine. L-Alanine + Glyoxylate <=> Pyruvate + Glycine (R00369, EC 2.6.1.44). Catalysed by alanine-glyoxylate transaminase / (R)-3-amino-2-methylpropionate-pyruvate transaminase: AGXT2; alanine-glyoxylate transaminase / serine-glyoxylate transaminase / serine-pyruvate transaminase: AGXT.
6) Glycine => L-Serine. 5,10-Methylenetetrahydrofolate + Glycine + H2O <=> Tetrahydrofolate + L-Serine (R00945, EC 2.1.2.1). Catalysed by glycine hydroxymethyltransferase: 125081052, SHMT1 (125087936), 125092247, SHMT2 (125107350).
7) L-Serine + Glyoxylate <=> Hydroxypyruvate + Glycine (R00588, EC 2.6.1.45). Catalysed by alanine-glyoxylate transaminase / serine-glyoxylate transaminase / serine-pyruvate transaminase: AGXT.
8) Hydroxypyruvate => D-Glycerate. Reaction R01388 or R01392. No gene is listed for this step.
9) D-Glycerate => 3-Phospho-D-glycerate. Reaction R01514. No gene is listed for this step.
10) From the product of step 7: Glycine => Ammonia. Reaction R01221 (GLDC, DLD, AMT, 125094216), as in step 4 of module M00621.

Malonate semialdehyde pathway, propanoyl-CoA => acetyl-CoA (module M00013, partly present)
1) Propanoyl-CoA => Propenoyl-CoA. Electron-transferring flavoprotein + Propanoyl-CoA <=> Reduced electron-transferring flavoprotein + Propenoyl-CoA (R04432, EC 1.3.8.1). Catalysed by butyryl-CoA dehydrogenase: ACADS (125082385). Alternatively: Propanoyl-CoA + Oxygen <=> Propenoyl-CoA + Hydrogen peroxide (R12356, EC 1.3.3.6). Catalysed by acyl-CoA oxidase: ACOX1 (125086641), ACOX3 (125093501).
2) Propenoyl-CoA => 3-Hydroxypropionyl-CoA. 3-Hydroxypropionyl-CoA <=> Propenoyl-CoA + H2O (R03045, EC 4.2.1.17). Catalysed by enoyl-CoA hydratase: ECHS1 (125084596).
3) 3-Hydroxypropionyl-CoA => 3-Hydroxypropanoate. 3-Hydroxypropanoate + CoA <=> 3-Hydroxypropionyl-CoA + H2O (R03158, EC 3.1.2.4). Catalysed by 3-hydroxyisobutyryl-CoA hydrolase: HIBCH (125094905).
4) 3-Hydroxypropanoate => 3-Oxopropanoate. Reaction R01608. No gene is listed for this step.
5) 3-Oxopropanoate => Acetyl-CoA. 3-Oxopropanoate + CoA + NAD+ <=> Acetyl-CoA + CO2 + NADH + H+ (R00705, EC 1.2.1.18, 1.2.1.27). Catalysed by malonate-semialdehyde dehydrogenase (acetylating) / methylmalonate-semialdehyde dehydrogenase: ALDH6A1 (125105684). Alternatively: 3-Oxopropanoate + CoA + NADP+ <=> Acetyl-CoA + CO2 + NADPH + H+ (R00706, EC 1.2.1.18). Catalysed by malonate-semialdehyde dehydrogenase (acetylating) / methylmalonate-semialdehyde dehydrogenase: ALDH6A1.

C4-dicarboxylic acid cycle, NAD - malic enzyme type (module M00171, partly present)
1) Phosphoenolpyruvate => Oxaloacetate. Reaction R00345. No gene is listed for this step.
2) Oxaloacetate <=> L-Aspartate. L-Aspartate + 2-Oxoglutarate <=> Oxaloacetate + L-Glutamate (R00355, EC 2.6.1.1). Catalysed by aspartate aminotransferase, cytoplasmic: GOT1 (125084812), GOT1L1 (125092746); aspartate aminotransferase, mitochondrial: GOT2 (125089381).
3) L-Aspartate <=> Oxaloacetate. Reaction R00355 (GOT1, GOT1L1, GOT2), as in step 2 of module M00171.
4) Oxaloacetate <=> (S)-Malate. Reaction R00342 (125097990, MDH1, MDH2), as in step 10 of module M00009.
5) (S)-Malate <=> Pyruvate. (S)-Malate + NAD+ <=> Pyruvate + CO2 + NADH + H+ (R00214, EC 1.1.1.38). Catalysed by malate dehydrogenase (oxaloacetate-decarboxylating): ME2 (125081992).
6) Pyruvate <=> L-Alanine. L-Alanine + 2-Oxoglutarate <=> Pyruvate + L-Glutamate (R00258, EC 2.6.1.2). Catalysed by alanine transaminase: GPT2 (125089148), GPT (125096959).
7) L-Alanine <=> Pyruvate. Reaction R00258 (GPT2, GPT), as in step 6 of module M00171.
8) Pyruvate => Phosphoenolpyruvate. Reaction R00206. No gene is listed for this step.

Further reactions
Crotonoyl-CoA <=> (S)-3-Hydroxybutanoyl-CoA. (S)-3-Hydroxybutanoyl-CoA <=> Crotonoyl-CoA + H2O (R03026, EC 4.2.1.17). Catalysed by enoyl-CoA hydratase: ECHS1.
Acetoacetyl-CoA <=> Acetyl-CoA. 2 Acetyl-CoA <=> CoA + Acetoacetyl-CoA (R00238, EC 2.3.1.9). Catalysed by acetyl-CoA C-acetyltransferase: ACAT1 (125079946), ACAT2 (125101877).
(2S)-Ethylmalonyl-CoA <=> (2R)-Ethylmalonyl-CoA (R09979, EC 5.1.99.1). Catalysed by methylmalonyl-CoA/ethylmalonyl-CoA epimerase: MCEE.
Pyruvate => Oxaloacetate. ATP + Pyruvate + HCO3- <=> ADP + Orthophosphate + Oxaloacetate (R00344, EC 6.4.1.1). Catalysed by pyruvate carboxylase: PC (125079508).
D-Glycerate => 2-Phospho-D-glycerate. D-Glycerate + ATP <=> 2-Phospho-D-glycerate + ADP (R08572, EC 2.7.1.165). Catalysed by glycerate 2-kinase: GLYCTK (125079114).
Acetate => Acetyl-CoA. ATP + Acetate + CoA <=> AMP + Diphosphate + Acetyl-CoA (R00235, EC 6.2.1.1). Catalysed by acetyl-CoA synthetase: ACSS2 (125108374), ACSS1 (125108731).
Glycerone => Glycerone phosphate. ATP + Glycerone <=> ADP + Glycerone phosphate (R01011, EC 2.7.1.29). Catalysed by triose/dihydroxyacetone kinase / FAD-AMP lyase (cyclizing): TKFC (125080047).
(S)-Malate <=> Pyruvate + CO2. (S)-Malate + NADP+ <=> Pyruvate + CO2 + NADPH + H+ (R00216, EC 1.1.1.40). Catalysed by malate dehydrogenase (oxaloacetate-decarboxylating)(NADP+): ME3 (125078940), ME1 (125102327).
D-Ribose 5-phosphate <=> 5-Phospho-alpha-D-ribose 1-diphosphate. ATP + D-Ribose 5-phosphate <=> AMP + 5-Phospho-alpha-D-ribose 1-diphosphate (R01049, EC 2.7.6.1). Catalysed by ribose-phosphate pyrophosphokinase: PRPS1L1 (125081107), PRPS2 (125091846), PRPS1 (125092014).
2-Oxoglutarate <=> L-Glutamate. L-Glutamate + NADP+ + H2O <=> 2-Oxoglutarate + Ammonia + NADPH + H+ (R00248, EC 1.4.1.3). Catalysed by glutamate dehydrogenase (NAD(P)+): GLUD1 (125085279), 125087380.
Pyruvate => Acetyl-CoA. Pyruvate + CoA + NAD+ <=> Acetyl-CoA + CO2 + NADH + H+ (R00209, EC 1.2.1.104). Catalysed by pyruvate dehydrogenase E1 component subunit alpha: PDHA1 (125091627), PDHA2 (125094265); pyruvate dehydrogenase E1 component subunit beta: PDHB (125078360); dihydrolipoyl dehydrogenase: DLD; pyruvate dehydrogenase E2 component (dihydrolipoyllysine-residue acetyltransferase): DLAT (125110330).
Butanoyl-CoA => Crotonoyl-CoA. Butanoyl-CoA + FAD <=> FADH2 + Crotonoyl-CoA (R01175, EC 1.3.3.6, 1.3.8.1). Catalysed by acyl-CoA oxidase: ACOX1, ACOX3; butyryl-CoA dehydrogenase: ACADS.
2-Oxoglutarate => Succinyl-CoA. 2-Oxoglutarate + CoA + NAD+ <=> Succinyl-CoA + CO2 + NADH + H+ (R08549, EC 1.2.1.105). Catalysed by 2-oxoglutarate dehydrogenase E1 component: OGDH, OGDHL; dihydrolipoyl dehydrogenase: DLD; 2-oxoglutarate dehydrogenase E2 component (dihydrolipoamide succinyltransferase): DLST.
alpha-D-Glucose 6-phosphate <=> beta-D-Fructose 6-phosphate (R02740, EC 5.3.1.9). Catalysed by glucose-6-phosphate isomerase: 125084748, GPI, 125097554.
L-Serine => Ammonia + Pyruvate. L-Serine <=> Pyruvate + Ammonia (R00220, EC 4.3.1.17, 4.3.1.19). Catalysed by L-serine/L-threonine ammonia-lyase: SDSL (125082005), SDS (125082006).
Ammonia => Carbamoyl phosphate. 2 ATP + Ammonia + CO2 + H2O <=> 2 ADP + Orthophosphate + Carbamoyl phosphate (R00149, EC 6.3.4.16). Catalysed by carbamoyl-phosphate synthase (ammonia): CPS1 (125095184).
D-Gluconic acid => 6-Phospho-D-gluconate. ATP + D-Gluconic acid <=> ADP + 6-Phospho-D-gluconate (R01737, EC 2.7.1.12). Catalysed by gluconokinase: IDNK (125083677).
Formaldehyde => Formate. S-Formylglutathione + H2O <=> Formate + Glutathione (R00527, EC 3.1.2.12). Catalysed by S-formylglutathione hydrolase: ESD (125096439), 125098186.
Formaldehyde => Formate. S-(Hydroxymethyl)glutathione + NAD+ <=> S-Formylglutathione + NADH + H+ (R06983, EC 1.1.1.284). Catalysed by S-(hydroxymethyl)glutathione dehydrogenase / alcohol dehydrogenase: 125093200, 125105545.
D-Glucono-1,5-lactone => D-Gluconic acid. D-Glucono-1,5-lactone + H2O <=> D-Gluconic acid (R01519, EC 3.1.1.17). Catalysed by gluconolactonase: RGN (125091403).

Modules complete in this genome
Serine biosynthesis, glycerate-3P => serine (M00020)
Citrate cycle, first carbon oxidation, oxaloacetate => 2-oxoglutarate (M00010)
Citrate cycle, second carbon oxidation, 2-oxoglutarate => oxaloacetate (M00011)
Glycolysis, core module involving three-carbon compounds (M00002)
Pentose phosphate pathway (Pentose phosphate cycle) (M00004)
PRPP biosynthesis, ribose-5P => PRPP (M00005)
Pentose phosphate pathway, oxidative phase, glucose-6P => ribulose-5P (M00006)
Glycolysis (Embden-Meyerhof pathway), glucose => pyruvate (M00001)
Pentose phosphate pathway, non-oxidative phase, fructose-6P => ribose-5P (M00007)
Citrate cycle (TCA cycle, Krebs cycle) (M00009)
Propanoyl-CoA metabolism, propanoyl-CoA => succinyl-CoA (M00741)
Glycine cleavage system (M00621)
Pyruvate oxidation, pyruvate => acetyl-CoA (M00307)
